# Carbon metabolism - Mycoplasmopsis agalactiae 5632
KEGG pathway mal01200
Organism: Mycoplasmopsis agalactiae 5632 (Prokaryotes > Bacteria > Mycoplasmatota > Mycoplasmopsis)
The steps and any description are KEGG's general ones. This genome's genes are matched to them by orthology.
Class: Pathway map

[Glycolysis, core module involving three-carbon compounds (module M00002, complete in this genome)]
Step 1: Glycerone phosphate <=> D-Glyceraldehyde 3-phosphate. D-Glyceraldehyde 3-phosphate <=> Glycerone phosphate (R01015, EC 5.3.1.1). Catalysed by triosephosphate isomerase (TIM): tpiA (MAGa5620).
Step 2: D-Glyceraldehyde 3-phosphate <=> 3-Phospho-D-glyceroyl phosphate. D-Glyceraldehyde 3-phosphate + Orthophosphate + NAD+ <=> 3-Phospho-D-glyceroyl phosphate + NADH + H+ (R01061, EC 1.2.1.12). Catalysed by glyceraldehyde 3-phosphate dehydrogenase (phosphorylating): gap (MAGa0580).
Step 3: 3-Phospho-D-glyceroyl phosphate <=> 3-Phospho-D-glycerate. ATP + 3-Phospho-D-glycerate <=> ADP + 3-Phospho-D-glyceroyl phosphate (R01512, EC 2.7.2.3). Catalysed by phosphoglycerate kinase: pgk (MAGa6490).
Step 4: 3-Phospho-D-glycerate <=> 2-Phospho-D-glycerate. 2-Phospho-D-glycerate <=> 3-Phospho-D-glycerate (R01518, EC 5.4.2.12). Catalysed by 2,3-bisphosphoglycerate-independent phosphoglycerate mutase: pgm (MAGa7860).
Step 5: 2-Phospho-D-glycerate <=> Phosphoenolpyruvate. 2-Phospho-D-glycerate <=> Phosphoenolpyruvate + H2O (R00658, EC 4.2.1.11). Catalysed by enolase 1/2/3: eno (MAGa3590).
Step 6: Phosphoenolpyruvate => Pyruvate. ATP + Pyruvate <=> ADP + Phosphoenolpyruvate (R00200, EC 2.7.1.40). Catalysed by pyruvate kinase: pyk (MAGa1480).

[Phosphate acetyltransferase-acetate kinase pathway, acetyl-CoA => acetate (module M00579, complete in this genome)]
Step 1: Acetyl-CoA <=> Acetyl phosphate. Acetyl-CoA + Orthophosphate <=> CoA + Acetyl phosphate (R00230, EC 2.3.1.8). Catalysed by phosphate acetyltransferase: pta (MAGa1430), pta (MAGa5390).
Step 2: Acetyl phosphate <=> Acetate. ATP + Acetate <=> ADP + Acetyl phosphate (R00315, EC 2.7.2.1). Catalysed by acetate kinase: ackA (MAGa1440), ackA (MAGa5400).

[Reductive pentose phosphate cycle (Calvin cycle) (module M00165, partly present)]
Step 1: CO2 + D-Ribulose 1,5-bisphosphate => 3-Phospho-D-glycerate. Reaction R00024. No gene is listed for this step.
Step 2: 3-Phospho-D-glycerate <=> 3-Phospho-D-glyceroyl phosphate. Reaction R01512 (pgk), as in step 3 of module M00002.
Step 3: 3-Phospho-D-glyceroyl phosphate <=> D-Glyceraldehyde 3-phosphate. Reaction R01061 (gap), as in step 2 of module M00002.
Step 4: D-Glyceraldehyde 3-phosphate <=> Glycerone phosphate. Reaction R01015 (tpiA), as in step 1 of module M00002.
Step 5: D-Glyceraldehyde 3-phosphate + Glycerone phosphate <=> D-Fructose 1,6-bisphosphate. D-Fructose 1,6-bisphosphate <=> Glycerone phosphate + D-Glyceraldehyde 3-phosphate (R01068, EC 4.1.2.13). Catalysed by fructose-bisphosphate aldolase, class II: fba (MAGa0840).
Step 6: D-Fructose 1,6-bisphosphate => D-Fructose 6-phosphate. Reaction R00762. No gene is listed for this step.
Step 7: D-Fructose 6-phosphate + D-Glyceraldehyde 3-phosphate <=> D-Erythrose 4-phosphate + D-Xylulose 5-phosphate (R01067, EC 2.2.1.1). Catalysed by transketolase: tkt (MAGa1930).
Step 8: D-Erythrose 4-phosphate + Glycerone phosphate => Sedoheptulose 1,7-bisphosphate. Sedoheptulose 1,7-bisphosphate <=> Glycerone phosphate + D-Erythrose 4-phosphate (R01829, EC 4.1.2.13). Catalysed by fructose-bisphosphate aldolase, class II: fba.
Step 9: From the product of step 7: D-Erythrose 4-phosphate + D-Fructose 6-phosphate <=> Sedoheptulose 7-phosphate + D-Glyceraldehyde 3-phosphate. Reaction R08575. No gene is listed for this step.
Step 10: From the product of step 8: Sedoheptulose 1,7-bisphosphate => Sedoheptulose 7-phosphate. Reaction R01845. No gene is listed for this step.
Step 11: Sedoheptulose 7-phosphate + D-Glyceraldehyde 3-phosphate <=> D-Ribose 5-phosphate + D-Xylulose 5-phosphate (R01641, EC 2.2.1.1). Catalysed by transketolase: tkt.
Step 12: D-Ribose 5-phosphate <=> D-Ribulose 5-phosphate (R01056, EC 5.3.1.6). Catalysed by ribose 5-phosphate isomerase B: MAGa1180.
Step 13: From the product of step 11: D-Xylulose 5-phosphate <=> D-Ribulose 5-phosphate. D-Ribulose 5-phosphate <=> D-Xylulose 5-phosphate (R01529, EC 5.1.3.1). Catalysed by ribulose-phosphate 3-epimerase: rpe (MAGa2140).
Step 14: D-Ribulose 5-phosphate => D-Ribulose 1,5-bisphosphate. Reaction R01523. No gene is listed for this step.

[Further reactions]
- alpha-D-Glucose 6-phosphate <=> D-Fructose 6-phosphate (R13199, EC 5.3.1.9). Catalysed by glucose-6-phosphate isomerase: pgiB (MAGa3560), pgiB (MAGa3570).
- Glycine => L-Serine. 5,10-Methylenetetrahydrofolate + Glycine + H2O <=> Tetrahydrofolate + L-Serine (R00945, EC 2.1.2.1). Catalysed by glycine hydroxymethyltransferase: glyA (MAGa0750).
- Glycine => Ammonia. Glycine + Tetrahydrofolate + NAD+ <=> 5,10-Methylenetetrahydrofolate + Ammonia + CO2 + NADH + H+ (R01221, EC 1.4.1.27). Catalysed by dihydrolipoyl dehydrogenase: pdhD (MAGa1040).
- 10-Formyltetrahydrofolate => 5,10-Methenyltetrahydrofolate. 5,10-Methenyltetrahydrofolate + H2O <=> 10-Formyltetrahydrofolate + H+ (R01655, EC 3.5.4.9). Catalysed by methylenetetrahydrofolate dehydrogenase (NADP+) / methenyltetrahydrofolate cyclohydrolase: folD (MAGa1420).
- 5,10-Methenyltetrahydrofolate => 5,10-Methylenetetrahydrofolate. 5,10-Methylenetetrahydrofolate + NADP+ <=> 5,10-Methenyltetrahydrofolate + NADPH (R01220, EC 1.5.1.5). Catalysed by methylenetetrahydrofolate dehydrogenase (NADP+) / methenyltetrahydrofolate cyclohydrolase: folD.
- Dihydrolipoylprotein => Lipoylprotein. Dihydrolipoylprotein + NAD+ <=> Lipoylprotein + NADH + H+ (R03815, EC 1.8.1.4). Catalysed by dihydrolipoyl dehydrogenase: pdhD.
- D-Ribose 5-phosphate <=> 5-Phospho-alpha-D-ribose 1-diphosphate. ATP + D-Ribose 5-phosphate <=> AMP + 5-Phospho-alpha-D-ribose 1-diphosphate (R01049, EC 2.7.6.1). Catalysed by ribose-phosphate pyrophosphokinase: prs (MAGa1880).
- Pyruvate => Acetyl-CoA. Pyruvate + CoA + NAD+ <=> Acetyl-CoA + CO2 + NADH + H+ (R00209, EC 1.2.1.104). Catalysed by pyruvate dehydrogenase E1 component subunit alpha: pdhA (MAGa1000); pyruvate dehydrogenase E1 component subunit beta: pdhB (MAGa1010); dihydrolipoyl dehydrogenase: pdhD; pyruvate dehydrogenase E2 component (dihydrolipoyllysine-residue acetyltransferase): pdhC (MAGa1030).
- 2-Oxoglutarate => Succinyl-CoA. 2-Oxoglutarate + CoA + NAD+ <=> Succinyl-CoA + CO2 + NADH + H+ (R08549, EC 1.2.1.105). Catalysed by dihydrolipoyl dehydrogenase: pdhD.
- alpha-D-Glucose 6-phosphate <=> beta-D-Fructose 6-phosphate (R02740, EC 5.3.1.9). Catalysed by glucose-6-phosphate isomerase: pgiB.

[Modules complete in this genome]
- Glycolysis, core module involving three-carbon compounds (M00002)
- PRPP biosynthesis, ribose-5P => PRPP (M00005)
- Phosphate acetyltransferase-acetate kinase pathway, acetyl-CoA => acetate (M00579)
- Pyruvate oxidation, pyruvate => acetyl-CoA (M00307)
